De Novo Triacylglycerol Biosynthesis TG(a-25:0/i-12:0/i-14:0) (SMP0110868, PW111911)

Organism: Bos taurus
Category: Metabolic

Summary:
A triglyceride (TG, triacylglycerol, TAG, or triacylglyceride) is an ester derived from glycerol and three fatty acids. Triglycerides are the main constituents of body fat in humans and other animals, as well as vegetable fat. They are also present in the blood to enable the bidirectional transference of adipose fat and blood glucose from the liver, and are a major component of human skin oils (Wikipedia). De novo biosynthesis of triglycerides is also known as the phosphatidic acid pathway, and it is mainly associated with the liver and adipose tissue. All membrane-localized enzymes are coloured dark green in the image. First, dihydroxyacetone phosphate (or glycerone phosphate) from glycolysis is used by the cytosolic enzyme glycerol-3-phosphate dehydrogenase [NAD(+)] to synthesize sn-glycerol 3-phosphate. Second, the mitochondrial outer membrane enzyme glycerol-3-phosphate acyltransferase esterifies an acyl-group to the sn-1 position of sn-glycerol 3-phosphate to form 1-acyl-sn-glycerol 3-phosphate (lysophosphatidic acid or LPA). The next three steps are localized to the endoplasmic reticulum membrane. The enzyme 1-acyl-sn-glycerol-3-phosphate acyltransferase converts LPA into phosphatidic acid (1,2-diacyl-sn-glycerol 3-phosphate) by esterifying an acyl-group to the sn-2 position of the glycerol backbone. Next, magnesium-dependent phosphatidate phosphatase catalyzes the conversion of phosphatidic acid into diacylglycerol. Last, the enzyme diacylglycerol O-acyltransferase synthesizes triacylglycerol from diacylglycerol and a fatty acyl-CoA.

Proteins:
Glycerol-3-phosphate dehydrogenase [NAD(+)], cytoplasmic (GPD1, Q5EA88); Dihydroxyacetone phosphate acyltransferase (GNPAT, A4IF87); Lipin 1 (LPIN1, E1BPE8); Diacylglycerol O-acyltransferase 1 (DGAT1, Q8MK44); 1-acyl-sn-glycerol-3-phosphate acyltransferase alpha (AGPAT1, Q95JH2)

Metabolites:
Anteisopentacosanoyl-CoA; Coenzyme A; DG(a-25:0/i-12:0/0:0); Dihydroxyacetone phosphate; Glycerol 3-phosphate; Hydrogen Ion; Isododecanoyl-CoA; Isotetradecanoyl-CoA; LPA(a-25:0/0:0); NAD; NADH; PA(a-25:0/i-12:0); Phosphate; TG(a-25:0/i-12:0/i-14:0); Water

Steps:
1. NADH + Dihydroxyacetone phosphate + Hydrogen Ion => NAD + Glycerol 3-phosphate; catalysed by Glycerol-3-phosphate dehydrogenase [NAD(+)], cytoplasmic (GPD1)
2. Anteisopentacosanoyl-CoA + Glycerol 3-phosphate => Coenzyme A + LPA(a-25:0/0:0); catalysed by Dihydroxyacetone phosphate acyltransferase (GNPAT)
3. Transport: LPA(a-25:0/0:0) [Mitochondrial Outer Membrane] => LPA(a-25:0/0:0) [Endoplasmic Reticulum Membrane]
4. LPA(a-25:0/0:0) + Isododecanoyl-CoA => Coenzyme A + PA(a-25:0/i-12:0); catalysed by 1-acyl-sn-glycerol-3-phosphate acyltransferase alpha (AGPAT1)
5. Water + PA(a-25:0/i-12:0) => DG(a-25:0/i-12:0/0:0) + Phosphate; catalysed by Lipin 1 (LPIN1)
6. DG(a-25:0/i-12:0/0:0) + Isotetradecanoyl-CoA => Coenzyme A + TG(a-25:0/i-12:0/i-14:0); catalysed by Diacylglycerol O-acyltransferase 1 (DGAT1)

Linked pathways:
Glycolysis via Dihydroxyacetone phosphate